De Novo Triacylglycerol Biosynthesis TG(i-24:0/i-14:0/8:0) (SMP0149882)

Organism: Mus musculus
Category: Metabolite Pathway / Metabolic

Reactions among these elements
1. Dihydroxyacetone phosphate + NADH => Glycerol 3-phosphate + NAD; catalysed by Glycerol-3-phosphate dehydrogenase [NAD(+)], cytoplasmic (Gpd1)
2. Isotetracosanoyl-CoA + Glycerol 3-phosphate => Coenzyme A + LysoPA(i-24:0/0:0); catalysed by Glycerol-3-phosphate acyltransferase (Gpam)
3. LysoPA(i-24:0/0:0) + Isotetradecanoyl-CoA => Coenzyme A + PA(i-24:0/i-14:0); catalysed by 1-Acyl-sn-glycerol-3-phosphate acyltransferase (Agpat2)
4. PA(i-24:0/i-14:0) + Water => DG(i-24:0/i-14:0/0:0) + Phosphate; catalysed by Phosphatidate phosphatase (Lpin1)
5. DG(i-24:0/i-14:0/0:0) + Octanoyl-CoA => TG(i-24:0/i-14:0/8:0) + Coenzyme A; catalysed by Diacylglycerol O-acyltransferase

Proteins
Glycerol-3-phosphate dehydrogenase [NAD(+)], cytoplasmic (Gpd1, P13707)

Metabolites
Coenzyme A; DG(i-24:0/i-14:0/0:0); Dihydroxyacetone phosphate; Glycerol 3-phosphate; Hydrogen Ion; Isotetracosanoyl-CoA; Isotetradecanoyl-CoA; LysoPA(i-24:0/0:0); NAD; NADH; Octanoyl-CoA; PA(i-24:0/i-14:0); Phosphate; TG(i-24:0/i-14:0/8:0); Water

Summary
A triglyceride (TG, triacylglycerol, TAG, or triacylglyceride) is an ester derived from glycerol and three fatty acids. Triglycerides are the main constituents of body fat in humans and other animals, as well as vegetable fat. They are also present in the blood to enable the bidirectional transference of adipose fat and blood glucose from the liver, and are a major component of human skin oils. (Wikipedia) De novo biosynthesis of triglycerides is also known as the phosphatidic acid pathway, and it is mainly associated with the liver and adipose tissue. All membrane-localized enzymes are coloured dark green in the image. First, dihydroxyacetone phosphate (or glycerone phosphate) from glycolysis is used by the cytosolic enzyme glycerol-3-phosphate dehydrogenase [NAD(+)] to synthesize sn-glycerol 3-phosphate. Second, the mitochondrial outer membrane enzyme glycerol-3-phosphate acyltransferase esterifies an acyl-group to the sn-1 position of sn-glycerol 3-phosphate to form 1-acyl-sn-glycerol 3-phosphate (lysophosphatidic acid or LPA). The next three steps are localized to the endoplasmic reticulum membrane. The enzyme 1-acyl-sn-glycerol-3-phosphate acyltransferase converts LPA into phosphatidic acid (1,2-diacyl-sn-glycerol 3-phosphate) by esterifying an acyl-group to the sn-2 position of the glycerol backbone. Next, magnesium-dependent phosphatidate phosphatase catalyzes the conversion of phosphatidic acid into diacylglycerol. Last, the enzyme diacylglycerol O-acyltransferase synthesizes triacylglycerol from diacylglycerol and a fatty acyl-CoA.

References
PMID 3027100, PMID 3755721, PMID 3015943, PMID 1721057, PMID 16682971, PMID 16141072, PMID 9299423, PMID 14656967, PMID 15367102, PMID 11792863, PMID 11138012, PMID 9789033